One subsystem of AGORA2 Escherichia coli DEC13B, a genome-scale metabolic model of Escherichia coli DEC13B, version 2.01: 13 reactions and 14 genes.

1. adenylsuccinate lyase, EC 4.3.2.2
   N6-(1,2-Dicarboxyethyl)-AMP <-> AMP + Fumarate  (cytosol)
   Genes: (WP_000423729.1 or BE67_RS16365) or (WP_000423729.1 or BE67_RS16365)

2. adenylosuccinate lyase, EC 4.3.2.2
   (S)-2-[5-Amino-1-(5-phospho-D-ribosyl)imidazole-4-carboxamido]succinate <-> 5-Amino-1-(5-Phospho-D-ribosyl)imidazole-4-carboxamide + Fumarate  (cytosol)
   Genes: (BE67_RS16365 or WP_000423729.1) or (BE67_RS16365 or WP_000423729.1)

3. Phosphoribosylaminoimidazolecarboxamide Formyltransferase, EC 2.1.2.3
   10-Formyltetrahydrofolate + 5-Amino-1-(5-Phospho-D-ribosyl)imidazole-4-carboxamide <-> 5-Formamido-1-(5-phospho-D-ribosyl)imidazole-4-carboxamide + 5,6,7,8-Tetrahydrofolate  (cytosol)
   Genes: 868197.3.4106_12.peg

4. IMP Cyclohydrolase, EC 2.1.2.3, 3.5.4.10
   H2O + IMP <-> 5-Formamido-1-(5-phospho-D-ribosyl)imidazole-4-carboxamide  (cytosol)
   Genes: 868197.3.4106_12.peg

5. Glutamine Phosphoribosyldiphosphate Amidotransferase, EC 2.4.2.14
   L-glutamine + H2O + 5-Phospho-alpha-D-ribose 1-diphosphate -> L-glutamate + Diphosphate + 5-Phospho-beta-D-ribosylamine  (cytosol)
   Genes: 868197.3.2245.peg

6. phosphoribosylglycinamide synthetase, EC 6.3.4.13
   ATP + Glycine + 5-Phospho-beta-D-ribosylamine -> ADP + N1-(5-Phospho-D-ribosyl)glycinamide + H+ + phosphate  (cytosol)
   Genes: 868197.3.4105.peg

7. phosphoribosylglycinamide formyltransferase, irreversible, EC 2.1.2.2
   10-Formyltetrahydrofolate + N1-(5-Phospho-D-ribosyl)glycinamide -> N2-Formyl-N1-(5-phospho-D-ribosyl)glycinamide + H+ + 5,6,7,8-Tetrahydrofolate  (cytosol)
   Genes: 868197.3.1758_4.peg or 868197.3.2450_3.peg

8. Phosphoribosylformylglycinamidine Synthase, EC 6.3.5.3
   ATP + N2-Formyl-N1-(5-phospho-D-ribosyl)glycinamide + L-glutamine + H2O -> ADP + 2-(Formamido)-N1-(5-phospho-D-ribosyl)acetamidine + L-glutamate + H+ + phosphate  (cytosol)
   Genes: 868197.3.2511_5_6.peg or 868197.3.2511_5_6.peg

9. phosphoribosylaminoimidazole synthase, EC 6.3.3.1
   ATP + 2-(Formamido)-N1-(5-phospho-D-ribosyl)acetamidine -> ADP + 5-amino-1-(5-phospho-D-ribosyl)imidazole + 2 H+ + phosphate  (cytosol)
   Genes: 868197.3.2449_8.peg

10. Phosphoribosylaminoimidazole carboxylase, EC 4.1.1.21
   5-amino-1-(5-phospho-D-ribosyl)imidazole + ATP + Bicarbonate -> 5-amino-1-(5-phospho-D-ribosyl)imidazole-4-carboxylate + ADP + H+ + phosphate  (cytosol)
   Genes: 868197.3.499_9.peg

11. phosphoribosylaminoimidazolesuccinocarboxamide synthase, EC 6.3.2.6
   5-amino-1-(5-phospho-D-ribosyl)imidazole-4-carboxylate + L-aspartate + ATP -> (S)-2-[5-Amino-1-(5-phospho-D-ribosyl)imidazole-4-carboxamido]succinate + ADP + H+ + phosphate  (cytosol)
   Genes: 868197.3.2423_10.peg

12. GAR transformylase-T, EC 2.1.2.-
   ATP + Formate + N1-(5-Phospho-D-ribosyl)glycinamide -> ADP + N2-Formyl-N1-(5-phospho-D-ribosyl)glycinamide + H+ + phosphate  (cytosol)
   Genes: BE67_RS13340 or WP_000173491.1

13. Insosine Kinase, EC 2.7.1.73
   ATP + Inosine -> ADP + H+ + IMP  (cytosol)
   Genes: BE67_RS19375

Genes: WP_000423729.1, BE67_RS16365, 868197.3.4106_12.peg, 868197.3.499_9.peg, 868197.3.1758_4.peg, 868197.3.2450_3.peg, BE67_RS13340, WP_000173491.1, 868197.3.2245.peg, BE67_RS19375, 868197.3.4105.peg, 868197.3.2449_8.peg, 868197.3.2423_10.peg, 868197.3.2511_5_6.peg

Subsystem: Purine synthesis